One subsystem of Mergem of  translated to metanetx (mergem v1.1.0) (natJimenez/eukaryo_methods), a genome-scale metabolic model of an organism or community that the file does not name: 5 reactions and 38 genes.

reaction | equation | compartment | EC | gene rule | PMID
2,3,4-saturated fatty acyl-CoA synthetase | a 2,3,4-saturated fatty acid + CoA + ATP → a 2,3,4-saturated fatty acyl CoA + diphosphate + AMP | cytosol | - | gp_EGV__NINE____SEVEN____FOUR____SEVEN____NINE______FOUR____SIX______ONE__ or gp_EGW__ONE____THREE____ZERO____FIVE____EIGHT______FOUR____SIX______ONE__ or gp_EGV__NINE____SEVEN____FOUR____SEVEN____SEVEN______FOUR____SIX______ONE__ or gp_EGW__ZERO____ZERO____ONE____EIGHT____ZERO______FOUR____SIX______ONE__ or gp_EGV__NINE____EIGHT____ONE____THREE____FIVE______FOUR____SIX______ONE__ or gp_EGW__ONE____THREE____EIGHT____ZERO____FIVE______FOUR____SIX______ONE__ or gp_EGW__ZERO____SIX____SEVEN____SIX____FOUR______FOUR____SIX______ONE__ or gp_EGW__ZERO____FOUR____NINE____NINE____SIX______FOUR____SIX______ONE__ or gp_EGW__ZERO____THREE____SEVEN____FOUR____NINE______FOUR____SIX______ONE__ or gp_EGW__ZERO____NINE____SEVEN____NINE____TWO______FOUR____SIX______ONE__ or gp_EGW__ZERO____NINE____SEVEN____NINE____ONE______FOUR____SIX______ONE__ or gp_EGV__NINE____FOUR____EIGHT____FIVE____ZERO______FOUR____SIX______ONE__ or gp_EGV__NINE____TWO____ZERO____SEVEN____FIVE______FOUR____SIX______ONE__ or gp_EGW__ZERO____FOUR____EIGHT____TWO____EIGHT______FOUR____SIX______ONE__ | -
acyl-CoA oxidase | a 2,3,4-saturated fatty acyl CoA + oxygen → a trans-2-enoyl-CoA + hydrogen peroxide | cytosol | - | gp_EGW__ZERO____FOUR____NINE____SIX____FOUR______FOUR____SIX______ONE__ or gp_EGW__ZERO____ZERO____EIGHT____TWO____EIGHT______FOUR____SIX______ONE__ or gp_EGW__ZERO____FOUR____SIX____SEVEN____THREE______FOUR____SIX______ONE__ or gp_EGW__ONE____ONE____TWO____ZERO____TWO______FOUR____SIX______ONE__ or gp_EGV__NINE____ONE____FIVE____NINE____NINE______FOUR____SIX______ONE__ or gp_EGW__ZERO____ZERO____EIGHT____TWO____THREE______FOUR____SIX______ONE__ | -
enoyl-CoA hydratase | a trans-2-enoyl-CoA + H2O → a 2,3,4-saturated (3S)-3-hydroxyacyl-CoA | cytosol | - | gp_EGV__NINE____FIVE____EIGHT____FOUR____TWO______FOUR____SIX______ONE__ or gp_EGW__ZERO____NINE____SEVEN____FOUR____FIVE______FOUR____SIX______ONE__ or gp_EGV__NINE____FIVE____EIGHT____FOUR____THREE______FOUR____SIX______ONE__ or gp_EGW__ONE____ZERO____ZERO____SEVEN____SIX______FOUR____SIX______ONE__ or gp_EGW__ONE____ONE____FOUR____SIX____THREE______FOUR____SIX______ONE__ or gp_EGV__NINE____SEVEN____NINE____FOUR____NINE______FOUR____SIX______ONE__ or gp_EGV__NINE____FIVE____NINE____ZERO____ZERO______FOUR____SIX______ONE__ or gp_EGW__ZERO____TWO____ZERO____NINE____TWO______FOUR____SIX______ONE__ | -
3-hydroxyacyl-CoA dehydrogenase | a 2,3,4-saturated (3S)-3-hydroxyacyl-CoA + NAD+ → a 2,3,4-saturated 3-oxoacyl-CoA + NADH + H+ | cytosol | - | gp_EGV__NINE____FIVE____EIGHT____FOUR____TWO______FOUR____SIX______ONE__ or gp_EGW__ONE____THREE____ONE____ONE____FOUR______FOUR____SIX______ONE__ or gp_EGV__NINE____FIVE____EIGHT____FOUR____THREE______FOUR____SIX______ONE__ or gp_EGW__ZERO____SEVEN____THREE____FOUR____NINE______FOUR____SIX______ONE__ or gp_EGW__ZERO____NINE____ZERO____NINE____EIGHT______FOUR____SIX______ONE__ or gp_EGW__ZERO____EIGHT____SIX____FIVE____SEVEN______FOUR____SIX______ONE__ or gp_EGV__NINE____ONE____FOUR____SIX____SEVEN______FOUR____SIX______ONE__ or gp_EGW__ZERO____TWO____THREE____THREE____ZERO______FOUR____SIX______ONE__ or gp_EGV__NINE____FIVE____NINE____ZERO____ZERO______FOUR____SIX______ONE__ | -
3-ketoacyl-CoA thiolase | a 2,3,4-saturated 3-oxoacyl-CoA + CoA → a 2,3,4-saturated fatty acyl CoA + acetyl-CoA | cytosol | - | gp_EGW__ZERO____FIVE____SEVEN____THREE____TWO______FOUR____SIX______ONE__ or gp_EGV__NINE____FIVE____EIGHT____FOUR____TWO______FOUR____SIX______ONE__ or gp_EGW__ZERO____FIVE____SEVEN____THREE____THREE______FOUR____SIX______ONE__ or gp_EGW__ONE____FOUR____ONE____EIGHT____SIX______FOUR____SIX______ONE__ or gp_EGW__ZERO____ZERO____EIGHT____TWO____EIGHT______FOUR____SIX______ONE__ or gp_EGV__NINE____FIVE____EIGHT____FOUR____THREE______FOUR____SIX______ONE__ or gp_EGV__NINE____SEVEN____NINE____FIVE____ZERO______FOUR____SIX______ONE__ or gp_EGW__ZERO____ZERO____EIGHT____TWO____THREE______FOUR____SIX______ONE__ | -

Genes: gp_EGV__NINE____SEVEN____FOUR____SEVEN____NINE______FOUR____SIX______ONE__, gp_EGW__ONE____THREE____ZERO____FIVE____EIGHT______FOUR____SIX______ONE__, gp_EGV__NINE____SEVEN____FOUR____SEVEN____SEVEN______FOUR____SIX______ONE__, gp_EGW__ZERO____ZERO____ONE____EIGHT____ZERO______FOUR____SIX______ONE__, gp_EGV__NINE____EIGHT____ONE____THREE____FIVE______FOUR____SIX______ONE__, gp_EGW__ONE____THREE____EIGHT____ZERO____FIVE______FOUR____SIX______ONE__, gp_EGW__ZERO____SIX____SEVEN____SIX____FOUR______FOUR____SIX______ONE__, gp_EGW__ZERO____FOUR____NINE____NINE____SIX______FOUR____SIX______ONE__, gp_EGW__ZERO____THREE____SEVEN____FOUR____NINE______FOUR____SIX______ONE__, gp_EGW__ZERO____NINE____SEVEN____NINE____TWO______FOUR____SIX______ONE__, gp_EGW__ZERO____NINE____SEVEN____NINE____ONE______FOUR____SIX______ONE__, gp_EGV__NINE____FOUR____EIGHT____FIVE____ZERO______FOUR____SIX______ONE__, gp_EGV__NINE____TWO____ZERO____SEVEN____FIVE______FOUR____SIX______ONE__, gp_EGW__ZERO____FOUR____EIGHT____TWO____EIGHT______FOUR____SIX______ONE__, gp_EGV__NINE____FIVE____EIGHT____FOUR____TWO______FOUR____SIX______ONE__, gp_EGW__ZERO____NINE____SEVEN____FOUR____FIVE______FOUR____SIX______ONE__, gp_EGV__NINE____FIVE____EIGHT____FOUR____THREE______FOUR____SIX______ONE__, gp_EGW__ONE____ZERO____ZERO____SEVEN____SIX______FOUR____SIX______ONE__, gp_EGW__ONE____ONE____FOUR____SIX____THREE______FOUR____SIX______ONE__, gp_EGV__NINE____SEVEN____NINE____FOUR____NINE______FOUR____SIX______ONE__, gp_EGV__NINE____FIVE____NINE____ZERO____ZERO______FOUR____SIX______ONE__, gp_EGW__ZERO____TWO____ZERO____NINE____TWO______FOUR____SIX______ONE__, gp_EGW__ZERO____FIVE____SEVEN____THREE____TWO______FOUR____SIX______ONE__, gp_EGW__ZERO____FIVE____SEVEN____THREE____THREE______FOUR____SIX______ONE__, gp_EGW__ONE____FOUR____ONE____EIGHT____SIX______FOUR____SIX______ONE__, gp_EGW__ZERO____ZERO____EIGHT____TWO____EIGHT______FOUR____SIX______ONE__, gp_EGV__NINE____SEVEN____NINE____FIVE____ZERO______FOUR____SIX______ONE__, gp_EGW__ZERO____ZERO____EIGHT____TWO____THREE______FOUR____SIX______ONE__, gp_EGW__ONE____THREE____ONE____ONE____FOUR______FOUR____SIX______ONE__, gp_EGW__ZERO____SEVEN____THREE____FOUR____NINE______FOUR____SIX______ONE__, gp_EGW__ZERO____NINE____ZERO____NINE____EIGHT______FOUR____SIX______ONE__, gp_EGW__ZERO____EIGHT____SIX____FIVE____SEVEN______FOUR____SIX______ONE__, gp_EGV__NINE____ONE____FOUR____SIX____SEVEN______FOUR____SIX______ONE__, gp_EGW__ZERO____TWO____THREE____THREE____ZERO______FOUR____SIX______ONE__, gp_EGW__ZERO____FOUR____NINE____SIX____FOUR______FOUR____SIX______ONE__, gp_EGW__ZERO____FOUR____SIX____SEVEN____THREE______FOUR____SIX______ONE__, gp_EGW__ONE____ONE____TWO____ZERO____TWO______FOUR____SIX______ONE__, gp_EGV__NINE____ONE____FIVE____NINE____NINE______FOUR____SIX______ONE__

Subsystem: fatty acid beta-oxidation II (peroxisome)